Cardiolipin Biosynthesis CL(10:0/10:0/19:0/19:0) (SMP0175530, PW177222)

Organism: Homo sapiens
Category: Metabolite Pathway / Metabolic

Summary:
Cardiolipin (CL) is an important component of the inner mitochondrial membrane where it constitutes about 20% of the total lipid composition. It is essential for the optimal function of numerous enzymes that are involved in mitochondrial energy metabolism (Wikipedia). Cardiolipin biosynthesis occurs mainly in the mitochondria, but there also exists an alternative synthesis route for CDP-diacylglycerol that takes place in the endoplasmic reticulum. This second route may supplement this pathway. All membrane-localized enzymes are coloured dark green in the image. First, dihydroxyacetone phosphate (or glycerone phosphate) from glycolysis is used by the cytosolic enzyme glycerol-3-phosphate dehydrogenase [NAD(+)] to synthesize sn-glycerol 3-phosphate. Second, the mitochondrial outer membrane enzyme glycerol-3-phosphate acyltransferase esterifies an acyl-group to the sn-1 position of sn-glycerol 3-phosphate to form 1-acyl-sn-glycerol 3-phosphate (lysophosphatidic acid or LPA). Third, the enzyme 1-acyl-sn-glycerol-3-phosphate acyltransferase converts LPA into phosphatidic acid (PA or 1,2-diacyl-sn-glycerol 3-phosphate) by esterifying an acyl-group to the sn-2 position of the glycerol backbone. PA is then transferred to the inner mitochondrial membrane to continue cardiolipin synthesis. Fourth, magnesium-dependent phosphatidate cytidylyltransferase catalyzes the conversion of PA into CDP-diacylglycerol. Fifth, CDP-diacylglycerol--glycerol-3-phosphate 3-phosphatidyltransferase synthesizes phosphatidylglycerophosphate (PGP). Sixth, phosphatidylglycerophosphatase and protein-tyrosine phosphatase dephosphorylates PGP to form phosphatidylglycerol (PG). Last, cardiolipin synthase catalyzes the synthesis of cardiolipin by transferring a phosphatidyl group from a second CDP-diacylglycerol to PG. It requires a divalent metal cation cofactor.

Reactions among these elements:
1. Dihydroxyacetone phosphate + NADH => Glycerol 3-phosphate + NAD; catalysed by Glycerol-3-phosphate dehydrogenase [NAD(+)], cytoplasmic (GPD1)
2. Decanoyl-CoA + Glycerol 3-phosphate => Coenzyme A + LysoPA(10:0/0:0); catalysed by Glycerol-3-phosphate acyltransferase (GPAM), glycerol-3-phosphate acyltransferase
3. LysoPA(10:0/0:0) + Decanoyl-CoA => Coenzyme A + PA(10:0/10:0); catalysed by 1-Acyl-sn-glycerol-3-phosphate acyltransferase epsilon

Proteins:
Glycerol-3-phosphate dehydrogenase [NAD(+)], cytoplasmic (GPD1, P21695); 1-Acyl-sn-glycerol-3-phosphate acyltransferase epsilon (AGPAT5, Q9NUQ2); Phosphatidate cytidylyltransferase 2 (CDS2, O95674); CDP-diacylglycerol--glycerol-3-phosphate 3-phosphatidyltransferase, mitochondrial (PGS1, Q32NB8); Phosphatidylglycerophosphatase and protein-tyrosine phosphatase 1 (PTPMT1, Q8WUK0); Cardiolipin synthase (CRLS1, Q9UJA2); Glycerol-3-phosphate acyltransferase

Genes in the diagram:
GPAM

Metabolites:
CDP-DG(10:0/10:0); CDP-DG(19:0/19:0); Coenzyme A; Cytidine monophosphate; Cytidine triphosphate; Decanoyl-CoA; Dihydroxyacetone phosphate; Glycerol 3-phosphate; Hydrogen Ion; LysoPA(10:0/0:0); NAD; NADH; PA(10:0/10:0); PG(16:0/16:0); PGP(10:0/10:0); Phosphate; Pyrophosphate; Water

References:
PMID 16678169, PMID 21173190, PMID 22409430, PMID 16460752, PMID 24549054, PMID 7772607, PMID 14702039, PMID 17974005